putrescine degradation III in an organism or community that the file does not name
Subsystem of Leptolyngbya_sp.O-77 (paromita98/RECONSTRUCTION-OF-GENOME-SCALE-METABOLIC-MODEL), a genome-scale metabolic model of an organism or community that the file does not name. It holds 41 reactions and 12 genes.

1. 2,5-dioxopentanoate:NADP+ 5-oxidoreductase (rxn00196_c0), EC 1.2.1.26
   H2O + NADP + 2,5-Dioxopentanoate <=> 2 H+ + 2-Oxoglutarate + NADPH  (cytosol)
   Genes: NZ_AP017367_1_1610147_1608759 or NZ_AP017367_1_2937659_2939098 or NZ_AP017367_1_3377048_3378463 or NZ_AP017367_1_3406301_3404772 or NZ_AP017367_1_834829_833447

2. Acetaldehyde:NAD+ oxidoreductase (rxn00506_c0), EC 1.2.1.5
   H2O + NAD + Acetaldehyde => 2 H+ + NADH + Acetate  (cytosol)
   Genes: NZ_AP017367_1_1610147_1608759 or NZ_AP017367_1_2937653_2939086 or NZ_AP017367_1_3377051_3378466 or NZ_AP017367_1_3406301_3404772 or NZ_AP017367_1_834829_833447

3. 3-aminopropanal:NAD+ oxidoreductase (rxn00653_c0), EC 1.2.1.5
   2 H+ + NADH + beta-Alanine <=> H2O + NAD + 3-Aminopropanal  (cytosol)
   Genes: NZ_AP017367_1_1610147_1608759 or NZ_AP017367_1_2937653_2939086 or NZ_AP017367_1_3377051_3378466 or NZ_AP017367_1_3406301_3404772 or NZ_AP017367_1_834844_833453

4. D-Glyceraldehyde:NAD+ oxidoreductase (rxn01286_c0), EC 1.2.1.3, 1.1.1.70
   H2O + NAD + D-Glyceraldehyde => 2 H+ + NADH + Glycerate  (cytosol)
   Genes: NZ_AP017367_1_1610147_1608759 or NZ_AP017367_1_2937653_2939086 or NZ_AP017367_1_3377048_3378463 or NZ_AP017367_1_3406301_3404772 or NZ_AP017367_1_834829_833447

5. 4-Aminobutyraldehyde:NAD+ oxidoreductase (rxn01459_c0), EC 1.2.1.3, 1.1.1.70
   H2O + NADP + 4-Aminobutanal => 2 H+ + NADPH + GABA  (cytosol)
   Genes: NZ_AP017367_1_1610147_1608759 or NZ_AP017367_1_2937653_2939086 or NZ_AP017367_1_3377048_3378463 or NZ_AP017367_1_3406301_3404772 or NZ_AP017367_1_834829_833447

6. Tryptamine:oxygen oxidoreductase(deaminating)(flavin-containing) (rxn01564_c0), EC 1.4.3.22
   H2O + O2 + Tryptamine => NH3 + H2O2 + Indoleacetaldehyde  (cytosol)
   Genes: NZ_AP017367_1_2337807_2335879 or NZ_AP017367_1_3913643_3914974

7. Indole-3-acetaldehyde:NAD+ oxidoreductase (rxn01937_c0), EC 1.2.1.3, 1.1.1.70
   H2O + NAD + Indoleacetaldehyde <=> 2 H+ + NADH + Indoleacetate  (cytosol)
   Genes: NZ_AP017367_1_1610147_1608759 or NZ_AP017367_1_2937653_2939086 or NZ_AP017367_1_3377048_3378463 or NZ_AP017367_1_3406301_3404772 or NZ_AP017367_1_834829_833447

8. Tyramine:oxygen oxidoreductase(deaminating)(flavin-containing) (rxn01715_c0), EC 1.4.3.21, 1.4.3.4, 1.4.3.9
   H2O + O2 + Tyramine => NH3 + H2O2 + 4-Hydroxyphenylacetaldehyde  (cytosol)
   Genes: NZ_AP017367_1_2337807_2335879 or NZ_AP017367_1_3913643_3914974

9. Aminoacetone:oxygen oxidoreductase(deaminating)(flavin-containing) (rxn01833_c0), EC 1.4.3.21, 1.4.3.4, 1.4.3.9
   H2O + O2 + Aminoacetone => NH3 + 2-Oxopropanal + H2O2  (cytosol)
   Genes: NZ_AP017367_1_2337807_2335879 or NZ_AP017367_1_3913643_3914974

10. 4-[(1R)-2-Amino-1-hydroxyethyl]-1,2-benzenediol:oxygen oxidoreductase(deaminating)(flavin-containing) (rxn01836_c0), EC 1.4.3.21, 1.4.3.4, 1.4.3.9
   H2O + O2 + Arterenol => NH3 + H2O2 + 3,4-Dihydroxymandelaldehyde  (cytosol)
   Genes: NZ_AP017367_1_2337807_2335879 or NZ_AP017367_1_3913643_3914974

11. 3,4-Dihydroxymandelaldehyde:NAD+ oxidoreductase (rxn03335_c0), EC 1.2.1.5
   H2O + NAD + 3,4-Dihydroxymandelaldehyde <=> 2 H+ + NADH + Dihydroxymandelic acid  (cytosol)
   Genes: NZ_AP017367_1_1610147_1608759 or NZ_AP017367_1_2937653_2939086 or NZ_AP017367_1_3377051_3378466 or NZ_AP017367_1_3406301_3404772 or NZ_AP017367_1_834829_833447

12. 4-aminobutanal:NAD+ 1-oxidoreductase (rxn01851_c0), EC 1.2.1.19, 1.5.1.35
   H2O + NAD + 4-Aminobutanal => 2 H+ + NADH + GABA  (cytosol)
   Genes: NZ_AP017367_1_1610147_1608759 or NZ_AP017367_1_2937653_2939086 or NZ_AP017367_1_3377048_3378463 or NZ_AP017367_1_3406301_3404772 or NZ_AP017367_1_834844_833453

13. Phenethylamine:oxygen oxidoreductase (deaminating) (rxn01903_c0), EC 1.4.3.21, 1.4.3.4, 1.4.3.9
   H2O + O2 + Phenethylamine => NH3 + H2O2 + alpha-Tolualdehyde  (cytosol)
   Genes: NZ_AP017367_1_2337807_2335879 or NZ_AP017367_1_3913643_3914974

14. 5-Hydroxytryptamine:oxygen oxidoreductase(deaminating)(flavin-containing) (rxn02081_c0), EC 1.4.3.21, 1.4.3.4, 1.4.3.9
   H2O + O2 + Serotonin => NH3 + H2O2 + 5-Hydroxyindoleacetaldehyde  (cytosol)
   Genes: NZ_AP017367_1_2337807_2335879 or NZ_AP017367_1_3913643_3914974

15. 5-Hydroxyindoleacetaldehyde:NAD+ oxidoreductase (rxn03354_c0), EC 1.2.1.3, 1.1.1.70
   H2O + NAD + 5-Hydroxyindoleacetaldehyde <=> 2 H+ + NADH + 5-Hydroxyindoleacetate  (cytosol)
   Genes: NZ_AP017367_1_1610147_1608759 or NZ_AP017367_1_2937653_2939086 or NZ_AP017367_1_3377048_3378463 or NZ_AP017367_1_3406301_3404772 or NZ_AP017367_1_834829_833447

16. 4-[(1R)-1-Hydroxy-2-(methylamino)ethyl]-1,2-benzenediol:oxygen oxidoreductase(deaminating)(flavin-containing) (rxn02087_c0), EC 1.4.3.21, 1.4.3.4, 1.4.3.9
   H2O + O2 + L-Adrenaline => H2O2 + Methanamine + 3,4-Dihydroxymandelaldehyde  (cytosol)
   Genes: NZ_AP017367_1_2337807_2335879 or NZ_AP017367_1_3913643_3914974

17. 2-Propyn-1-al:NAD+ oxidoreductase (rxn02106_c0), EC 1.2.1.3, 1.1.1.70
   H2O + NAD + 2-Propyn-1-al <=> 2 H+ + NADH + Propynoate  (cytosol)
   Genes: NZ_AP017367_1_1610147_1608759 or NZ_AP017367_1_2937653_2939086 or NZ_AP017367_1_3377048_3378463 or NZ_AP017367_1_3406301_3404772 or NZ_AP017367_1_834829_833447

18. D-Glucuronolactone:NAD+ oxidoreductase (rxn02122_c0), EC 1.2.1.3, 1.1.1.70
   2 H2O + NAD + Glucurone => 3 H+ + NADH + D-Glucarate  (cytosol)
   Genes: NZ_AP017367_1_1610147_1608759 or NZ_AP017367_1_2937653_2939086 or NZ_AP017367_1_3377048_3378463 or NZ_AP017367_1_3406301_3404772 or NZ_AP017367_1_834829_833447

19. 4-Trimethylammoniobutanal:NAD+ 1-oxidoreductase (rxn02350_c0), EC 1.2.1.47
   H2O + NAD + 4-Trimethylammoniobutanal <=> 2 H+ + NADH + gamma-butyrobetaine  (cytosol)
   Genes: NZ_AP017367_1_1610186_1608744 or NZ_AP017367_1_2937653_2939086 or NZ_AP017367_1_3377036_3378457 or NZ_AP017367_1_3406301_3404772 or NZ_AP017367_1_834829_833447

20. (S)-Methylmalonate semialdehyde:NAD+ oxidoreductase (rxn02729_c0), EC 1.2.1.3, 1.1.1.70
   H2O + NAD + 3-Oxo-2-methylpropanoate <=> 2 H+ + NADH + Methylmalonate  (cytosol)
   Genes: NZ_AP017367_1_1610147_1608759 or NZ_AP017367_1_2937653_2939086 or NZ_AP017367_1_3377048_3378463 or NZ_AP017367_1_3406301_3404772 or NZ_AP017367_1_834829_833447

21. N-Acetylputrescine:oxygen oxidoreductase(deaminating)(flavin-containing) (rxn02826_c0), EC 1.4.3.21, 1.4.3.4, 1.4.3.9
   H2O + O2 + N-Acetylputrescine => NH3 + H2O2 + N4-Acetylaminobutanal  (cytosol)
   Genes: NZ_AP017367_1_2337807_2335879 or NZ_AP017367_1_3913643_3914974

22. N4-Acetylaminobutanal:NAD+ oxidoreductase (rxn03423_c0), EC 1.2.1.3, 1.1.1.70
   H2O + NAD + N4-Acetylaminobutanal <=> 2 H+ + NADH + 4-Acetamidobutanoate  (cytosol)
   Genes: NZ_AP017367_1_1610147_1608759 or NZ_AP017367_1_2937653_2939086 or NZ_AP017367_1_3377048_3378463 or NZ_AP017367_1_3406301_3404772 or NZ_AP017367_1_834829_833447

23. Imidazole acetaldehyde:NAD+ oxidoreductase (rxn02853_c0), EC 1.2.1.3, 1.1.1.70
   H2O + NAD + Imidazole acetaldehyde <=> 2 H+ + NADH + 4-Imidazoleacetate  (cytosol)
   Genes: NZ_AP017367_1_1610147_1608759 or NZ_AP017367_1_2937653_2939086 or NZ_AP017367_1_3377048_3378463 or NZ_AP017367_1_3406301_3404772 or NZ_AP017367_1_834829_833447

24. 4-(2-Aminoethyl)-1,2-benzenediol:oxygen oxidoreductase(deaminating)(flavin-containing) (rxn02993_c0), EC 1.4.3.21, 1.4.3.4, 1.4.3.9
   H2O + O2 + Dopamine => NH3 + H2O2 + Protocatechuatealdehyde  (cytosol)
   Genes: NZ_AP017367_1_2337807_2335879 or NZ_AP017367_1_3913643_3914974

25. 3,4-Dihydroxyphenylacetaldehyde:NAD+ oxidoreductase (rxn02364_c0), EC 1.2.1.5
   H2O + NAD + Protocatechuatealdehyde <=> 2 H+ + NADH + Homoprotocatechuate  (cytosol)
   Genes: NZ_AP017367_1_1610147_1608759 or NZ_AP017367_1_2937653_2939086 or NZ_AP017367_1_3377051_3378466 or NZ_AP017367_1_3406301_3404772 or NZ_AP017367_1_834844_833453

26. 3alpha,7alpha-Dihydroxy-5beta-cholestan-26-al:NAD+ oxidoreductase (rxn03106_c0), EC 1.2.1.3, 1.1.1.70
   H2O + NAD + 3alpha,7alpha-Dihydroxy-5beta-cholestan-26-al <=> 2 H+ + NADH + 3alpha,7alpha-Dihydroxy-5beta-cholestanate  (cytosol)
   Genes: NZ_AP017367_1_1610147_1608759 or NZ_AP017367_1_2937653_2939086 or NZ_AP017367_1_3377048_3378463 or NZ_AP017367_1_3406301_3404772 or NZ_AP017367_1_834829_833447

27. N-Methylhistamine:oxygen oxidoreductase (deaminating) (copper-containing) (rxn03195_c0), EC 1.4.3.21, 1.4.3.4, 1.4.3.9
   H2O + O2 + 3-Methylhistamine => NH3 + H2O2 + Methylimidazoleacetaldehyde  (cytosol)
   Genes: NZ_AP017367_1_2337807_2335879 or NZ_AP017367_1_3913643_3914974

28. 3-Methoxytyramine:oxygen oxidoreductase (deaminating) (copper-containing) (rxn03342_c0), EC 1.4.3.21, 1.4.3.4, 1.4.3.9
   H2O + O2 + 3-Methoxytyramine => NH3 + H2O2 + 3-Methoxy-4-hydroxyphenylacetaldehyde  (cytosol)
   Genes: NZ_AP017367_1_2337807_2335879 or NZ_AP017367_1_3913643_3914974

29. L-Normetanephrine:oxygen oxidoreductase (deaminating) (copper-containing) (rxn03345_c0), EC 1.4.3.21, 1.4.3.4, 1.4.3.9
   H2O + O2 + L-Normetanephrine => NH3 + H2O2 + 3-Methoxy-4-hydroxyphenylglycolaldehyde  (cytosol)
   Genes: NZ_AP017367_1_2337807_2335879 or NZ_AP017367_1_3913643_3914974

30. 3-Methoxy-4-hydroxyphenylglycolaldehyde:NAD+ oxidoreductase (rxn03343_c0), EC 1.2.1.5
   H2O + NAD + 3-Methoxy-4-hydroxyphenylglycolaldehyde <=> 2 H+ + NADH + Vanillylmandelic acid  (cytosol)
   Genes: NZ_AP017367_1_1610147_1608759 or NZ_AP017367_1_2937653_2939086 or NZ_AP017367_1_3377051_3378466 or NZ_AP017367_1_3406301_3404772 or NZ_AP017367_1_834829_833447

31. L-Metanephrine:oxygen oxidoreductase (deaminating) (flavin-containing) (rxn03346_c0), EC 1.4.3.21, 1.4.3.4, 1.4.3.9
   H2O + O2 + L-Metanephrine => H2O2 + Methanamine + 3-Methoxy-4-hydroxyphenylglycolaldehyde  (cytosol)
   Genes: NZ_AP017367_1_2337807_2335879 or NZ_AP017367_1_3913643_3914974

32. 3-Hydroxykynurenamine:oxygen oxidoreductase(deaminating)(flavin-containing) (rxn03358_c0), EC 1.4.3.21, 1.4.3.4, 1.4.3.9
   O2 + 3-Hydroxykynurenamine => NH3 + H2O2 + Quinoline-4,8-diol  (cytosol)
   Genes: NZ_AP017367_1_2337807_2335879 or NZ_AP017367_1_3913643_3914974

33. 5-Hydroxykynurenamine:oxygen oxidoreductase(deaminating)(flavin-containing) (rxn03359_c0), EC 1.4.3.21, 1.4.3.4, 1.4.3.9
   O2 + 5-Hydroxykynurenamine => NH3 + H2O2 + Quinoline-4,6-diol  (cytosol)
   Genes: NZ_AP017367_1_2337807_2335879 or NZ_AP017367_1_3913643_3914974

34. Chloroacetaldehyde:NAD+ oxidoreductase (rxn03598_c0), EC 1.2.1.3, 1.1.1.70
   H2O + NAD + 2-Chloroethanal <=> 2 H+ + NADH + Chloroacetic acid  (cytosol)
   Genes: NZ_AP017367_1_1610147_1608759 or NZ_AP017367_1_2937653_2939086 or NZ_AP017367_1_3377048_3378463 or NZ_AP017367_1_3406301_3404772 or NZ_AP017367_1_834829_833447

35. Aldehyde:NAD+ oxidoreductase (rxn04234_c0), EC 1.2.1.3, 1.1.1.70
   H2O + NAD + Perillaldehyde <=> 2 H+ + NADH + Perillic acid  (cytosol)
   Genes: NZ_AP017367_1_1610147_1608759 or NZ_AP017367_1_2937653_2939086 or NZ_AP017367_1_3377048_3378463 or NZ_AP017367_1_3406301_3404772 or NZ_AP017367_1_834829_833447

36. 1-octanal dehydrogenase (NAD+) (rxn09975_c0), EC 1.2.1.3, 1.1.1.70
   H2O + NAD + octanal <=> 2 H+ + NADH + octanoate  (cytosol)
   Genes: NZ_AP017367_1_1610147_1608759 or NZ_AP017367_1_2937653_2939086 or NZ_AP017367_1_3377048_3378463 or NZ_AP017367_1_3406301_3404772 or NZ_AP017367_1_834829_833447

37. fatty aldehyde dehydrogenase (rxn19124_c0), EC 1.2.1.3, 1.1.1.70
   H2O + NAD + 1-Octanal <=> 2 H+ + NADH + octanoate  (cytosol)
   Genes: NZ_AP017367_1_1610147_1608759 or NZ_AP017367_1_2937653_2939086 or NZ_AP017367_1_3377048_3378463 or NZ_AP017367_1_3406301_3404772 or NZ_AP017367_1_834829_833447

38. didemethylcitalopram:oxygen oxidoreductase(deaminating)(flavin-containing) (rxn11875_c0), EC 1.4.3.21, 1.4.3.4, 1.4.3.9
   H2O + O2 + Didemethylcitalopram => NH3 + H2O2 + Citalopram aldehyde  (cytosol)
   Genes: NZ_AP017367_1_2337807_2335879 or NZ_AP017367_1_3913643_3914974

39. Citalopram:oxygen oxidoreductase(deaminating)(flavin-containing) (rxn12038_c0), EC 1.4.3.21, 1.4.3.4, 1.4.3.9
   H2O + O2 + Citalopram => H2O2 + (CH3)2NH + Citalopram aldehyde  (cytosol)
   Genes: NZ_AP017367_1_2337807_2335879 or NZ_AP017367_1_3913643_3914974

40. Demethylcitalopram:oxygen oxidoreductase(deaminating)(flavin-containing) (rxn12039_c0), EC 1.4.3.21, 1.4.3.4, 1.4.3.9
   H2O + O2 + Demethylcitalopram => H2O2 + Methanamine + Citalopram aldehyde  (cytosol)
   Genes: NZ_AP017367_1_2337807_2335879 or NZ_AP017367_1_3913643_3914974

41. 3-Butyn-1-al:NAD+ oxidoreductase (rxn33160_c0), EC 1.2.1.3, 1.1.1.70
   H2O + NAD + 3-Butyn-1-al <=> 2 H+ + NADH + 3-Butynoate  (cytosol)
   Genes: NZ_AP017367_1_1610147_1608759 or NZ_AP017367_1_2937653_2939086 or NZ_AP017367_1_3377048_3378463 or NZ_AP017367_1_3406301_3404772 or NZ_AP017367_1_834829_833447

Genes: NZ_AP017367_1_1610147_1608759, NZ_AP017367_1_2937659_2939098, NZ_AP017367_1_3377048_3378463, NZ_AP017367_1_3406301_3404772, NZ_AP017367_1_834829_833447, NZ_AP017367_1_2937653_2939086, NZ_AP017367_1_3377051_3378466, NZ_AP017367_1_834844_833453, NZ_AP017367_1_2337807_2335879, NZ_AP017367_1_3913643_3914974, NZ_AP017367_1_1610186_1608744, NZ_AP017367_1_3377036_3378457